Glycerophospholipid metabolism in an organism or community that the file does not name
Subsystem of Brevinema_sp_NWS_MAG_00003_testmultiplegenomes (TheMEMOLab/SalmonMicrobialGenomeAtlas_SMGA), a genome-scale metabolic model of an organism or community that the file does not name. It holds 44 reactions and 6 genes.

- 1-anteisopentadecanoyl-sn-glycerol 3-phosphate (12-methyl-tetradecanoyl, anteiso-C15) + fa4coa,Anteiso-C15:0 CoA Anteisopentadecanoyl-CoA -> CoA + H+ + 1,2-dianteisopentadecanoyl-sn-glycerol 3-phosphate (12-methyl-tetradecanoyl, anteiso-C15) in the cytosol. anteisopentadecanoyl-1-acylglycerol-3-phosphate O-acyltransferase, encoded by Brevinema_sp._NWS_MAG_00003__testmultiplegenomes.RAST.CDS.924.
- 1-anteisoheptadecanoyl-sn-glycerol 3-phosphate (14-methyl-hexadecanoyl, anteiso-C17) + fa12coa,Anteiso-C17:0 CoA Anteisoheptadecanoyl-CoA -> CoA + 1,2-dianteisoheptadecanoyl-sn-glycerol 3-phosphate (14-methyl-hexadecanoyl, anteiso-C17) in the cytosol. anteisoheptadecanoyl-1-acylglycerol-3-phosphate O-acyltransferase, encoded by Brevinema_sp._NWS_MAG_00003__testmultiplegenomes.RAST.CDS.924.
- 1-isotetradecanoyl-sn-glycerol 3-phosphate (12-methyl-tridecanoyl, iso-C14) + fa1coa,Iso-C14:0 CoA Isotetradecanoyl-CoA -> CoA + H+ + 1,2-diisotetradecanoyl-sn-glycerol 3-phosphate (12-methyl-tridecanoyl, iso-C14) in the cytosol. isotetradecanoyl-1-acylglycerol-3-phosphate O-acyltransferase, encoded by Brevinema_sp._NWS_MAG_00003__testmultiplegenomes.RAST.CDS.924.
- 1-isopentadecanoyl-sn-glycerol 3-phosphate (13-methyl-tetradecanoyl, iso-C15) + fa3coa,Iso-C15:0 CoA Isopentadecanoyl-CoA -> CoA + H+ + 1,2-diisopentadecanoyl-sn-glycerol 3-phosphate (13-methyl-tetradecanoyl, iso-C15) in the cytosol. isopentadecanoyl-1-acylglycerol-3-phosphate O-acyltransferase, encoded by Brevinema_sp._NWS_MAG_00003__testmultiplegenomes.RAST.CDS.924.
- 1-isohexadecanoyl-sn-glycerol 3-phosphate (14-methyl-pentadecanoyl, iso-C16) + fa6coa,Iso-C16:0 CoA Isohexadecanoyl-CoA -> CoA + H+ + 1,2-diisohexadecanoyl-sn-glycerol 3-phosphate (14-methyl-pentadecanoyl, iso-C16) in the cytosol. isohexadecanoyl-1-acylglycerol-3-phosphate O-acyltransferase, encoded by Brevinema_sp._NWS_MAG_00003__testmultiplegenomes.RAST.CDS.924.
- 1-isoheptadecanoyl-sn-glycerol 3-phosphate (15-methyl-hexadecanoyl, iso-C17) + fa11coa, Iso-C17:0 CoA Isoheptadecanoyl-CoA -> CoA + 1,2-diisoheptadecanoyl-sn-glycerol 3-phosphate (15-methyl-hexadecanoyl, iso-C17) in the cytosol. isoheptadecanoyl-1-acylglycerol-3-phosphate O-acyltransferase, encoded by Brevinema_sp._NWS_MAG_00003__testmultiplegenomes.RAST.CDS.924.
- 1-tetradecanoyl-sn-glycerol 3-phosphate + Myristoyl-ACP (n-C14:0ACP) -> acyl carrier protein + 1,2-ditetradecanoyl-sn-glycerol 3-phosphate in the cytosol. 1-tetradecanoyl-sn-glycerol 3-phosphate O-acyltransferase (n-C14:0) (EC 2.3.1.51), encoded by Brevinema_sp._NWS_MAG_00003__testmultiplegenomes.RAST.CDS.924.
- CoA + Palmitoyl-ACP (n-C16:0ACP) <-> acyl carrier protein + Palmitoyl-CoA (n-C16:0CoA) in the cytosol. hexadecanoyl-ACP[acyl-carrier-protein] transferase, encoded by Brevinema_sp._NWS_MAG_00003__testmultiplegenomes.RAST.CDS.1058.
- CoA + Octadecanoyl-ACP (n-C18:0ACP) <-> acyl carrier protein + Stearoyl-CoA (n-C18:0CoA) in the cytosol. stearyl-ACP[acyl-carrier-protein] transferase, encoded by Brevinema_sp._NWS_MAG_00003__testmultiplegenomes.RAST.CDS.1058.
- CoA + Myristoyl-ACP (n-C14:0ACP) <-> acyl carrier protein + Tetradecanoyl-CoA (n-C14:0CoA) in the cytosol. tetradecanoyl-ACP[acyl-carrier-protein] transferase, encoded by Brevinema_sp._NWS_MAG_00003__testmultiplegenomes.RAST.CDS.1058.
- 1-tetradecanoyl-sn-glycerol 3-phosphate + Tetradecanoyl-CoA (n-C14:0CoA) -> CoA + 1,2-ditetradecanoyl-sn-glycerol 3-phosphate in the cytosol. myristoyl-1-acylglycerol-3-phosphate O-acyltransferase, encoded by Brevinema_sp._NWS_MAG_00003__testmultiplegenomes.RAST.CDS.924.
- 1-octadecanoyl-sn-glycerol 3-phosphate + Stearoyl-CoA (n-C18:0CoA) -> CoA + 1,2-dioctadecanoyl-sn-glycerol 3-phosphate in the cytosol. stearoyl-1-acylglycerol-3-phosphate O-acyltransferase, encoded by Brevinema_sp._NWS_MAG_00003__testmultiplegenomes.RAST.CDS.924.
- H+ + 1,2-dioctadecanoyl-sn-glycerol 3-phosphate + Phosphatidylglycerol (dioctadecanoyl, n-C18:0) -> cardiolipin (tetraoctadecanoyl, n-C18:0) + H2O in the cytosol. cardiolipin hydrolase periplasm n C18 0, no gene assigned.
- CTP + H+ + 1,2-dioctadecanoyl-sn-glycerol 3-phosphate -> CDP-1,2-dioctadecanoylglycerol + Diphosphate in the cytosol. CDP-diacylglycerol synthetase (n-C18:0) (EC 2.7.7.41), no gene assigned.
- CDP-1,2-dioctadecanoylglycerol + Glycerol 3-phosphate -> CMP + H+ + Phosphatidylglycerophosphate (dioctadecanoyl, n-C18:0) in the cytosol. Phosphatidylglycerol synthase (n-C18:0) (EC 2.7.8.5), encoded by Brevinema_sp._NWS_MAG_00003__testmultiplegenomes.RAST.CDS.732.
- H2O + Phosphatidylglycerophosphate (dioctadecanoyl, n-C18:0) -> Phosphatidylglycerol (dioctadecanoyl, n-C18:0) + phosphate in the cytosol. phosphatidylglycerol phosphate phosphatase (n-C18:0) (EC 3.1.3.27), no gene assigned.
- CDP-1,2-dioctadecanoylglycerol + L-serine -> CMP + H+ + phosphatidylserine (dioctadecanoyl, n-C18:0) in the cytosol. Phosphatidylserine syntase (n-C18:0) (EC 2.7.8.8), no gene assigned.
- H+ + phosphatidylserine (dioctadecanoyl, n-C18:0) -> CO2 + phosphatidylethanolamine (dioctadecanoyl, n-C18:0) in the cytosol. Phosphatidylserine decarboxylase (n-C18:0) (EC 4.1.1.65), no gene assigned.
- 1-hexadecanoyl-sn-glycerol 3-phosphate + Palmitoyl-CoA (n-C16:0CoA) -> CoA + 1,2-dihexadecanoyl-sn-glycerol 3-phosphate in the cytosol. palmitoyl-1-acylglycerol-3-phosphate O-acyltransferase, encoded by Brevinema_sp._NWS_MAG_00003__testmultiplegenomes.RAST.CDS.924.
- 1-hexadec-9-enoyl-sn-glycerol 3-phosphate + cis-hexadec-9-enoyl-[acyl-carrier protein] (n-C16:1) -> acyl carrier protein + 1,2-dihexadec-9-enoyl-sn-glycerol 3-phosphate in the cytosol. 1-hexadec-7-enoyl-sn-glycerol 3-phosphate O-acyltransferase (n-C16:1) (EC 2.3.1.51), encoded by Brevinema_sp._NWS_MAG_00003__testmultiplegenomes.RAST.CDS.924.
- 1-octadecanoyl-sn-glycerol 3-phosphate + Octadecanoyl-ACP (n-C18:0ACP) -> acyl carrier protein + 1,2-dioctadecanoyl-sn-glycerol 3-phosphate in the cytosol. 1-octadecanoyl-sn-glycerol 3-phosphate O-acyltransferase (n-C18:0) (EC 2.3.1.51), encoded by Brevinema_sp._NWS_MAG_00003__testmultiplegenomes.RAST.CDS.924.
- 1-octadec-11-enoyl-sn-glycerol 3-phosphate + cis-octadec-11-enoyl-[acyl-carrier protein] (n-C18:1) -> acyl carrier protein + 1,2-dioctadec-11-enoyl-sn-glycerol 3-phosphate in the cytosol. 1-octadec-7-enoyl-sn-glycerol 3-phosphate O-acyltransferase (n-C18:1) (EC 2.3.1.51), encoded by Brevinema_sp._NWS_MAG_00003__testmultiplegenomes.RAST.CDS.924.
- 1,2-Diacyl-sn-glycerol (dioctadecanoyl, n-C18:0) + ATP -> ADP + H+ + 1,2-dioctadecanoyl-sn-glycerol 3-phosphate in the cytosol. diacylglycerol kinase (n-C18:0), no gene assigned.
- Dodecanoyl-ACP (n-C12:0ACP) + Glycerol 3-phosphate -> 1-acyl-sn-glycerol 3-phosphate(2-) + acyl carrier protein in the cytosol. glycerol-3-phosphate acyltransferase (C12:0) (EC 2.3.1.15), encoded by Brevinema_sp._NWS_MAG_00003__testmultiplegenomes.RAST.CDS.58.
- 1-acyl-sn-glycerol 3-phosphate(2-) + Dodecanoyl-ACP (n-C12:0ACP) -> acyl carrier protein + 1,2-didodecanoyl-sn-glycerol 3-phosphate in the cytosol. 1-tetradecanoyl-sn-glycerol 3-phosphate O-acyltransferase (n-C12:0) (EC 2.3.1.51), encoded by Brevinema_sp._NWS_MAG_00003__testmultiplegenomes.RAST.CDS.924.
- Glycerol 3-phosphate + cis-tetradec-7-enoyl-[acyl-carrier protein] (n-C14:1) -> 1-tetradec-7-enoyl-sn-glycerol 3-phosphate + acyl carrier protein in the cytosol. glycerol-3-phosphate acyltransferase (C14:1) (EC 2.3.1.15), encoded by Brevinema_sp._NWS_MAG_00003__testmultiplegenomes.RAST.CDS.58.
- 1-tetradec-7-enoyl-sn-glycerol 3-phosphate + cis-tetradec-7-enoyl-[acyl-carrier protein] (n-C14:1) -> acyl carrier protein + 1,2-ditetradec-7-enoyl-sn-glycerol 3-phosphate in the cytosol. 1-tetradec-7-enoyl-sn-glycerol 3-phosphate O-acyltransferase (n-C14:1) (EC 2.3.1.51), encoded by Brevinema_sp._NWS_MAG_00003__testmultiplegenomes.RAST.CDS.924.
- Glycerol 3-phosphate + Palmitoyl-ACP (n-C16:0ACP) -> 1-hexadecanoyl-sn-glycerol 3-phosphate + acyl carrier protein in the cytosol. glycerol-3-phosphate acyltransferase (C16:0) (EC 2.3.1.15), encoded by Brevinema_sp._NWS_MAG_00003__testmultiplegenomes.RAST.CDS.58.
- 1-hexadecanoyl-sn-glycerol 3-phosphate + Palmitoyl-ACP (n-C16:0ACP) -> acyl carrier protein + 1,2-dihexadecanoyl-sn-glycerol 3-phosphate in the cytosol. 1-hexadecanoyl-sn-glycerol 3-phosphate O-acyltransferase (n-C16:0) (EC 2.3.1.51), encoded by Brevinema_sp._NWS_MAG_00003__testmultiplegenomes.RAST.CDS.924.
- Glycerol 3-phosphate + NAD+ <-> Dihydroxyacetone phosphate + H+ + NADH in the cytosol. Glycerol-3-Phosphate Dehydrogenase (NAD) (EC 1.1.1.8, 1.1.1.94), encoded by Brevinema_sp._NWS_MAG_00003__testmultiplegenomes.RAST.CDS.802.
- Glycerol 3-phosphate + NADP+ -> Dihydroxyacetone phosphate + H+ + NADPH in the cytosol. glycerol-3-phosphate dehydrogenase (NADP) (EC 1.1.1.94), encoded by Brevinema_sp._NWS_MAG_00003__testmultiplegenomes.RAST.CDS.802.
- Acetoacetyl-ACP + CO2 + CoA -> Acetyl-CoA + H+ + Malonyl-[acyl-carrier protein] in the cytosol. Malonyl-ACP synthase, encoded by Brevinema_sp._NWS_MAG_00003__testmultiplegenomes.RAST.CDS.563.
- CDP-1,2-didodecanoylglycerol + Glycerol 3-phosphate -> CMP + H+ + Phosphatidylglycerophosphate (didodecanoyl, n-C12:0) in the cytosol. Phosphatidylglycerol synthase (n-C12:0) (EC 2.7.8.5), encoded by Brevinema_sp._NWS_MAG_00003__testmultiplegenomes.RAST.CDS.732.
- CDP-1,2-ditetradecanoylglycerol + Glycerol 3-phosphate -> CMP + H+ + Phosphatidylglycerophosphate (ditetradecanoyl, n-C14:0) in the cytosol. Phosphatidylglycerol synthase (n-C14:0), encoded by Brevinema_sp._NWS_MAG_00003__testmultiplegenomes.RAST.CDS.732.
- CDP-1,2-ditetradec-7-enoylglycerol + Glycerol 3-phosphate -> CMP + H+ + Phosphatidylglycerophosphate (ditetradec-7-enoyl, n-C14:1) in the cytosol. Phosphatidylglycerol synthase (n-C14:1), encoded by Brevinema_sp._NWS_MAG_00003__testmultiplegenomes.RAST.CDS.732.
- CDP-1,2-dihexadecanoylglycerol + Glycerol 3-phosphate -> CMP + H+ + Phosphatidylglycerophosphate (dihexadecanoyl, n-C16:0) in the cytosol. Phosphatidylglycerol synthase (n-C16:0) (EC 2.7.8.5), encoded by Brevinema_sp._NWS_MAG_00003__testmultiplegenomes.RAST.CDS.732.
- CDP-1,2-dihexadec-9-enoylglycerol + Glycerol 3-phosphate -> CMP + H+ + Phosphatidylglycerophosphate (dihexadec-9-enoyl, n-C16:1) in the cytosol. Phosphatidylglycerol synthase (n-C16:1) (EC 2.7.8.5), encoded by Brevinema_sp._NWS_MAG_00003__testmultiplegenomes.RAST.CDS.732.
- CDP-1,2-dioctadec-11-enoylglycerol + Glycerol 3-phosphate -> CMP + H+ + Phosphatidylglycerophosphate (dioctadec-11-enoyl, n-C18:1) in the cytosol. Phosphatidylglycerol synthase (n-C18:1) (EC 2.7.8.5), encoded by Brevinema_sp._NWS_MAG_00003__testmultiplegenomes.RAST.CDS.732.
- CDP-1,2-dianteisopentadecanoylglycerol (12-methyl-tetradecanoyl, anteiso-C15) + Glycerol 3-phosphate -> CMP + H+ + Phosphatidylglycerophosphate (12-methyl-tetradecanoyl, anteiso-C15) in the cytosol. anteisopentadecanoyl-CDPdiacylglycerolsn-glycerol-3-phosphate 3-phosphatidyltransferase, encoded by Brevinema_sp._NWS_MAG_00003__testmultiplegenomes.RAST.CDS.732.
- CDP-1,2-dianteisoheptadecanoylglycerol (14-methyl-hexadecanoyl, anteiso-C17) + Glycerol 3-phosphate -> CMP + H+ + Phosphatidylglycerophosphate (14-methyl-hexadecanoyl, anteiso-C17) in the cytosol. anteisoheptadecanoyl-CDPdiacylglycerolsn-glycerol-3-phosphate 3-phosphatidyltransferase, encoded by Brevinema_sp._NWS_MAG_00003__testmultiplegenomes.RAST.CDS.732.
- CDP-1,2-diisotetradecanoylglycerol (12-methyl-tridecanoyl, iso-C14) + Glycerol 3-phosphate -> CMP + H+ + Phosphatidylglycerophosphate (12-methyltridecanoyl, iso-C14) in the cytosol. isotetradecanoyl-CDPdiacylglycerolsn-glycerol-3-phosphate 3-phosphatidyltransferase, encoded by Brevinema_sp._NWS_MAG_00003__testmultiplegenomes.RAST.CDS.732.
- CDP-1,2-diisopentadecanoylglycerol (13-methyl-tetradecanoyl, iso-C15) + Glycerol 3-phosphate -> CMP + H+ + Phosphatidylglycerophosphate (13-methyltetradecanoyl, iso-C15) in the cytosol. isopentadecanoyl-CDPdiacylglycerolsn-glycerol-3-phosphate 3-phosphatidyltransferase, encoded by Brevinema_sp._NWS_MAG_00003__testmultiplegenomes.RAST.CDS.732.
- CDP-1,2-diisohexadecanoylglycerol (14-methyl-pentadecanoyl, iso-C16) + Glycerol 3-phosphate -> CMP + H+ + Phosphatidylglycerophosphate (14-methylpentadecanoyl, iso-C16) in the cytosol. isohexadecanoyl-CDPdiacylglycerolsn-glycerol-3-phosphate 3-phosphatidyltransferase, encoded by Brevinema_sp._NWS_MAG_00003__testmultiplegenomes.RAST.CDS.732.
- CDP-1,2-diisoheptadecanoylglycerol (15-methyl-hexadecanoyl, iso-C17) + Glycerol 3-phosphate -> CMP + H+ + Phosphatidylglycerophosphate (15-methyl-hexadecanoyl, iso-C17) in the cytosol. isoheptadecanoyl-CDPdiacylglycerolsn-glycerol-3-phosphate 3-phosphatidyltransferase, encoded by Brevinema_sp._NWS_MAG_00003__testmultiplegenomes.RAST.CDS.732.

Genes: Brevinema_sp._NWS_MAG_00003__testmultiplegenomes.RAST.CDS.924, Brevinema_sp._NWS_MAG_00003__testmultiplegenomes.RAST.CDS.58, Brevinema_sp._NWS_MAG_00003__testmultiplegenomes.RAST.CDS.802, Brevinema_sp._NWS_MAG_00003__testmultiplegenomes.RAST.CDS.563, Brevinema_sp._NWS_MAG_00003__testmultiplegenomes.RAST.CDS.732, Brevinema_sp._NWS_MAG_00003__testmultiplegenomes.RAST.CDS.1058